A KEGG organism pathway
Organism: Streptomyces rutgersensis (Prokaryotes > Bacteria > Actinomycetota > Streptomyces) (part 2 of 3)
The steps and any description are KEGG's general ones. This genome's genes are matched to them by orthology.

Reaction sequence 20 (genes listed for only part of it):
3) gamma-L-Glutamyl-L-cysteine + Hercynine => gamma-L-Glutamyl-S-(hercyn-2-yl)-L-cysteine S-oxide. Hercynine + gamma-L-Glutamyl-L-cysteine + Oxygen <=> gamma-L-Glutamyl-S-(hercyn-2-yl)-L-cysteine S-oxide + H2O (R11013, EC 1.14.99.50). Catalysed by gamma-glutamyl hercynylcysteine S-oxide synthase: egtB (F0345_02140).
4) gamma-L-Glutamyl-S-(hercyn-2-yl)-L-cysteine S-oxide => S-(Hercyn-2-yl)-L-cysteine S-oxide. gamma-L-Glutamyl-S-(hercyn-2-yl)-L-cysteine S-oxide + H2O <=> S-(Hercyn-2-yl)-L-cysteine S-oxide + L-Glutamate (R11021, EC 3.5.1.118). Catalysed by gamma-glutamyl hercynylcysteine S-oxide hydrolase: egtC (F0345_02145).
5) S-(Hercyn-2-yl)-L-cysteine S-oxide => Ergothioneine. Reaction R11023. No gene is listed for this step.

Reaction sequence 21 (genes listed for only part of it):
1) D-Glucose 1-phosphate <=> dTDP-glucose. dTTP + D-Glucose 1-phosphate <=> Diphosphate + dTDP-glucose (R02328, EC 2.7.7.24). Catalysed by glucose-1-phosphate thymidylyltransferase: rfbA (F0345_27445).
2) dTDP-glucose <=> dTDP-4-oxo-6-deoxy-D-glucose. dTDP-glucose <=> dTDP-4-oxo-6-deoxy-D-glucose + H2O (R06513, EC 4.2.1.46). Catalysed by dTDP-glucose 4,6-dehydratase: F0345_26135, rfbB (F0345_27435).
3) dTDP-4-oxo-6-deoxy-D-glucose <=> dTDP-4-dehydro-beta-L-rhamnose. Reaction R06514. No gene is listed for this step.
4) dTDP-4-dehydro-beta-L-rhamnose <=> dTDP-L-rhamnose. Reaction R02777. No gene is listed for this step.

Reaction sequence 22 (genes listed for only part of it):
1) Lycopene <=> gamma-Carotene (R05341, EC 5.5.1.19). Catalysed by lycopene beta-cyclase: F0345_02020.
2) gamma-Carotene <=> beta-Carotene (R03824, EC 5.5.1.19). Catalysed by lycopene beta-cyclase: F0345_02020.
3) beta-Carotene <=> beta-Cryptoxanthin. Reaction R07558. No gene is listed for this step.
4) beta-Cryptoxanthin <=> Zeaxanthin. Reaction R07559. No gene is listed for this step.

Further reactions:
* OPC8-CoA <=> trans-2-Enoyl-OPC8-CoA. OPC8-CoA + FAD <=> trans-2-Enoyl-OPC8-CoA + FADH2 (R07888, EC 1.3.3.6). Catalysed by acyl-CoA oxidase: F0345_01860, F0345_16595.
* 3-Oxo-OPC8-CoA <=> OPC6-CoA. OPC6-CoA + Acetyl-CoA <=> CoA + 3-Oxo-OPC8-CoA (R07891, EC 2.3.1.16). Catalysed by acetyl-CoA acyltransferase: F0345_00640, F0345_00780, F0345_23880.
* OPC6-CoA <=> trans-2-Enoyl-OPC6-CoA. OPC6-CoA + FAD <=> trans-2-Enoyl-OPC6-CoA + FADH2 (R07892, EC 1.3.3.6). Catalysed by acyl-CoA oxidase: F0345_01860, F0345_16595.
* 3-Oxo-OPC6-CoA <=> OPC4-CoA. OPC4-CoA + Acetyl-CoA <=> CoA + 3-Oxo-OPC6-CoA (R07895, EC 2.3.1.16). Catalysed by acetyl-CoA acyltransferase: F0345_00640, F0345_00780, F0345_23880.
* OPC4-CoA <=> trans-2-Enoyl-OPC4-CoA. OPC4-CoA + FAD <=> trans-2-Enoyl-OPC4-CoA + FADH2 (R07896, EC 1.3.3.6). Catalysed by acyl-CoA oxidase: F0345_01860, F0345_16595.
* 3-Oxo-OPC4-CoA <=> (+)-7-Isojasmonic acid CoA. (+)-7-Isojasmonic acid CoA + Acetyl-CoA <=> CoA + 3-Oxo-OPC4-CoA (R07899, EC 2.3.1.16). Catalysed by acetyl-CoA acyltransferase: F0345_00640, F0345_00780, F0345_23880.
* Acetyl-CoA <=> Acetoacetyl-CoA. 2 Acetyl-CoA <=> CoA + Acetoacetyl-CoA (R00238, EC 2.3.1.16, 2.3.1.9). Catalysed by acetyl-CoA C-acetyltransferase: F0345_00640, F0345_00780, F0345_11425, F0345_18280, F0345_20890, F0345_25685, F0345_26035; acetyl-CoA acyltransferase: F0345_00640, F0345_00780, F0345_23880.
* (S)-3-Hydroxy-3-methylglutaryl-CoA <=> (R)-Mevalonate. (R)-Mevalonate + CoA + 2 NADP+ <=> (S)-3-Hydroxy-3-methylglutaryl-CoA + 2 NADPH + 2 H+ (R02082, EC 1.1.1.34). Catalysed by hydroxymethylglutaryl-CoA reductase (NADPH): F0345_27715.
* trans-Anhydromevalonate 5-phosphate <=> Isopentenyl phosphate. trans-Anhydromevalonate 5-phosphate <=> Isopentenyl phosphate + CO2 (R12895, EC 4.1.1.126). Catalysed by flavin prenyltransferase: F0345_11490.
* Chorismate <=> 2-Amino-2-deoxyisochorismate. 2-Amino-2-deoxyisochorismate + L-Glutamate <=> Chorismate + L-Glutamine (R08956, EC 2.6.1.86). Catalysed by 2-amino-4-deoxychorismate synthase: F0345_06290.
* 2-Phosphoglycolate <=> Glycolate. 2-Phosphoglycolate + H2O <=> Glycolate + Orthophosphate (R01334, EC 3.1.3.18). Catalysed by phosphoglycolate phosphatase: F0345_16610.
* Glycolate + Oxygen <=> Glyoxylate + Hydrogen peroxide (R00475, EC 1.1.3.15). Catalysed by glycolate dehydrogenase FAD-linked subunit: F0345_19155, F0345_27375.
* Hydrogen peroxide <=> Oxygen. 2 Hydrogen peroxide <=> Oxygen + 2 H2O (R00009, EC 1.11.1.6). Catalysed by catalase: F0345_07585, F0345_18560, F0345_20125, F0345_24460, F0345_26150.
* Glycine <=> L-Serine. 5,10-Methylenetetrahydrofolate + Glycine + H2O <=> Tetrahydrofolate + L-Serine (R00945, EC 2.1.2.1). Catalysed by glycine hydroxymethyltransferase: F0345_21285.
* Glycine <=> Ammonia. Glycine + Tetrahydrofolate + NAD+ <=> 5,10-Methylenetetrahydrofolate + Ammonia + CO2 + NADH + H+ (R01221, EC 1.4.1.27). Catalysed by glycine cleavage system P protein (glycine dehydrogenase): gcvP (F0345_02960); dihydrolipoyl dehydrogenase: lpdA (F0345_06575), lpdA (F0345_24305); glycine cleavage system T protein (aminomethyltransferase): gcvT (F0345_21295); glycine cleavage system H protein: gcvH (F0345_21290).
* Demethylmenaquinol <=> Menaquinol. Demethylmenaquinol + S-Adenosyl-L-methionine <=> Menaquinol + S-Adenosyl-L-homocysteine (R09736, EC 2.1.1.163). Catalysed by demethylmenaquinone methyltransferase / 2-methoxy-6-polyprenyl-1,4-benzoquinol methylase: F0345_11245.
* 4-Hydroxybenzoate + all-trans-Polyprenyl diphosphate <=> 4-Hydroxy-3-polyprenylbenzoate. all-trans-Polyprenyl diphosphate + 4-Hydroxybenzoate <=> 4-Hydroxy-3-polyprenylbenzoate + Diphosphate (R05000, EC 2.5.1.39). Catalysed by 4-hydroxybenzoate polyprenyltransferase: F0345_11495.
* 4-Hydroxy-3-polyprenylbenzoate <=> 2-Polyprenylphenol. 2-Polyprenylphenol + CO2 <=> 4-Hydroxy-3-polyprenylbenzoate (R04985, EC 4.1.1.98). Catalysed by 4-hydroxy-3-polyprenylbenzoate decarboxylase: F0345_11500; flavin prenyltransferase: F0345_11490.
* 2-Methoxy-6-all-trans-polyprenyl-1,4-benzoquinol <=> 5-Methoxy-2-methyl-3-(all-trans-polyprenyl)benzene-1,4-diol. S-Adenosyl-L-methionine + 2-Methoxy-6-all-trans-polyprenyl-1,4-benzoquinol <=> S-Adenosyl-L-homocysteine + 5-Methoxy-2-methyl-3-(all-trans-polyprenyl)benzene-1,4-diol (R09737, EC 2.1.1.201). Catalysed by demethylmenaquinone methyltransferase / 2-methoxy-6-polyprenyl-1,4-benzoquinol methylase: F0345_11245.
* D-Fructose 6-phosphate <=> D-Mannose 6-phosphate. D-Mannose 6-phosphate <=> D-Fructose 6-phosphate (R00772, EC 5.3.1.8). Catalysed by mannose-6-phosphate isomerase: manA (F0345_18685).
* D-Mannose 6-phosphate <=> D-Mannose 1-phosphate (R01818, EC 5.4.2.8). Catalysed by phosphomannomutase: F0345_09680, F0345_18670; mannose-1-phosphate guanylyltransferase / phosphomannomutase: F0345_03010.
* D-Mannose 1-phosphate <=> GDP-mannose. GTP + D-Mannose 1-phosphate <=> Diphosphate + GDP-mannose (R00885, EC 2.7.7.13). Catalysed by mannose-1-phosphate guanylyltransferase: F0345_18610; mannose-1-phosphate guanylyltransferase / phosphomannomutase: F0345_03010.
* Anthraniloyl-CoA <=> 2-Methylquinolin-4-ol. Anthraniloyl-CoA + 2 Malonyl-CoA <=> 2-Methylquinolin-4-ol + 3 CO2 + 3 CoA (R12049, EC 2.3.1.-). Catalysed by acyl carrier protein: F0345_01235, F0345_07485.
* Indoleglycerol phosphate <=> Indole. Indoleglycerol phosphate <=> Indole + D-Glyceraldehyde 3-phosphate (R02340, EC 4.2.1.20). Catalysed by tryptophan synthase alpha chain: F0345_05890, trpA; tryptophan synthase beta chain: trpB.
* L-Methionine <=> S-Adenosyl-L-methionine. Orthophosphate + Diphosphate + S-Adenosyl-L-methionine <=> ATP + L-Methionine + H2O (R00177, EC 2.5.1.6). Catalysed by S-adenosylmethionine synthetase: F0345_03405.
* L-4-Hydroxyphenylglycine + L-Arginine + L-Serine <=> Nocardicin G. 5 ATP + 3 L-4-Hydroxyphenylglycine + L-Arginine + L-Serine + H2O <=> 5 AMP + 5 Diphosphate + Nocardicin G + L-4-Hydroxyphenylglycyl-L-arginine (R10880). Catalysed by MbtH protein: F0345_12005, F0345_13165, F0345_13480.
* dTDP-3-methyl-4-oxo-2,6-dideoxy-D-glucose <=> dTDP-3-methyl-4-oxo-2,6-dideoxy-L-allose (R08934, EC 5.1.3.-). Catalysed by 5-epimerase: F0345_27605.
* dTDP-4-oxo-2,6-dideoxy-D-allose <=> dTDP-4-oxo-2,6-dideoxy-L-mannose (R06433, EC 5.1.3.-). Catalysed by 5-epimerase: F0345_27605.
* 2-Hydroxy-5-methyl-1-naphthoate <=> 2,7-Dihydroxy-5-methyl-1-naphthoate. 2-Hydroxy-5-methyl-1-naphthoate + 2 Reduced ferredoxin + 2 H+ + Oxygen <=> 2,7-Dihydroxy-5-methyl-1-naphthoate + 2 Oxidized ferredoxin + H2O (R10796, EC 1.14.15.31). Catalysed by 2-hydroxy-5-methyl-1-naphthoate 7-hydroxylase: F0345_16800, F0345_23695.
* dTDP-3-oxo-4,6-dideoxy-D-glucose <=> dTDP-3-amino-3,4,6-trideoxy-D-glucose. dTDP-3-oxo-4,6-dideoxy-D-glucose + L-Glutamate <=> dTDP-3-amino-3,4,6-trideoxy-D-glucose + 2-Oxoglutarate (R06426, EC 2.6.1.106). Catalysed by dTDP-3-amino-2,3,6-trideoxy-4-keto-D-glucose/dTDP-3-amino-3,4,6-trideoxy-alpha-D-glucose/dTDP-2,6-dideoxy-D-kanosamine transaminase: F0345_27610.
* dTDP-3-oxo-2,6-dideoxy-D-glucose <=> dTDP-2,6-dideoxy-D-kanosamine (R08928). Catalysed by dTDP-3-amino-2,3,6-trideoxy-4-keto-D-glucose/dTDP-3-amino-3,4,6-trideoxy-alpha-D-glucose/dTDP-2,6-dideoxy-D-kanosamine transaminase: F0345_27610.
* delta-Carotene <=> alpha-Carotene (R06962, EC 5.5.1.19). Catalysed by lycopene beta-cyclase: F0345_02020.
* Fe-coproporphyrin III <=> Heme. Fe-coproporphyrin III + 2 Hydrogen peroxide <=> Heme + 2 CO2 + 4 H2O (R11522, EC 1.3.98.5). Catalysed by hydrogen peroxide-dependent heme synthase: F0345_23920.
* L-Arogenate <=> L-Phenylalanine. L-Arogenate <=> L-Phenylalanine + H2O + CO2 (R00691, EC 4.2.1.51). Catalysed by prephenate dehydratase: pheA.
* O-Acetyl-L-serine + Hydrogen sulfide <=> L-Cysteine. O-Acetyl-L-serine + Hydrogen sulfide <=> L-Cysteine + Acetate (R00897, EC 2.5.1.47). Catalysed by cysteine synthase: F0345_26785.
* Cadaverine => N-Hydroxycadaverine. Cadaverine + FADH2 + Oxygen <=> N-Hydroxycadaverine + FAD + H2O (R13598, EC 1.14.13.-). Catalysed by putrescine/cadaverine/1,3-diaminopropane N-hydroxylase: F0345_05775, F0345_08965.
* trans,trans-Farnesyl diphosphate <=> di-trans,poly-cis-Undecaprenyl diphosphate. trans,trans-Farnesyl diphosphate + 8 Isopentenyl diphosphate <=> di-trans,poly-cis-Undecaprenyl diphosphate + 8 Diphosphate (R06447, EC 2.5.1.31). Catalysed by undecaprenyl diphosphate synthase: F0345_07865.
* trans,trans-Farnesyl diphosphate <=> (1E,4S,5E,7R)-Germacra-1(10),5-dien-11-ol. trans,trans-Farnesyl diphosphate + H2O <=> (1E,4S,5E,7R)-Germacra-1(10),5-dien-11-ol + Diphosphate (R07647, EC 4.2.3.22). Catalysed by germacradienol/geosmin synthase: F0345_21565.
* (1E,4S,5E,7R)-Germacra-1(10),5-dien-11-ol <=> Geosmin. (1E,4S,5E,7R)-Germacra-1(10),5-dien-11-ol + H2O <=> Geosmin + Acetone (R09487, EC 4.1.99.16). Catalysed by germacradienol/geosmin synthase: F0345_21565.
* trans,trans-Farnesyl diphosphate <=> (+)-epi-Isozizaene. trans,trans-Farnesyl diphosphate <=> (+)-epi-Isozizaene + Diphosphate (R07830, EC 4.2.3.37). Catalysed by epi-isozizaene synthase: F0345_20195.
* Links (+)-epi-Isozizaene and (5S)-Albaflavenol. (+)-epi-Isozizaene + 2 Reduced [2Fe-2S] ferredoxin + 2 H+ + Oxygen <=> (5S)-Albaflavenol + 2 Oxidized [2Fe-2S] ferredoxin + H2O (R08851, EC 1.14.15.39). Catalysed by epi-isozizaene 5-monooxygenase / beta-farnesene synthase: F0345_20200.
* Links (5S)-Albaflavenol and Albaflavenone. (5S)-Albaflavenol + 2 Reduced [2Fe-2S] ferredoxin + 2 H+ + Oxygen <=> Albaflavenone + 2 Oxidized [2Fe-2S] ferredoxin + 2 H2O (R08852, EC 1.14.15.39). Catalysed by epi-isozizaene 5-monooxygenase / beta-farnesene synthase: F0345_20200.
* Links (+)-epi-Isozizaene and (5R)-Albaflavenol. (+)-epi-Isozizaene + 2 Reduced [2Fe-2S] ferredoxin + 2 H+ + Oxygen <=> (5R)-Albaflavenol + 2 Oxidized [2Fe-2S] ferredoxin + H2O (R08853, EC 1.14.15.39). Catalysed by epi-isozizaene 5-monooxygenase / beta-farnesene synthase: F0345_20200.
* Links (5R)-Albaflavenol and Albaflavenone. (5R)-Albaflavenol + 2 Reduced [2Fe-2S] ferredoxin + 2 H+ + Oxygen <=> Albaflavenone + 2 Oxidized [2Fe-2S] ferredoxin + 2 H2O (R08854, EC 1.14.15.39). Catalysed by epi-isozizaene 5-monooxygenase / beta-farnesene synthase: F0345_20200.
* trans,trans-Farnesyl diphosphate <=> beta-Farnesene. trans,trans-Farnesyl diphosphate <=> beta-Farnesene + Diphosphate (R08695, EC 4.2.3.47). Catalysed by epi-isozizaene 5-monooxygenase / beta-farnesene synthase: F0345_20200.
* Acyl-carrier protein + Malonyl-CoA <=> Malonyl-[acyl-carrier protein]. Malonyl-CoA + Acyl-carrier protein <=> CoA + Malonyl-[acyl-carrier protein] (R01626, EC 2.3.1.39). Catalysed by [acyl-carrier-protein] S-malonyltransferase: F0345_07475.
* Ultra-long-chain mono-unsaturated trans-2-enoyl-[acyl-carrier protein] <=> Ultra-long-chain mono-unsaturated acyl-[acyl-carrier protein]. Ultra-long-chain mono-unsaturated acyl-[acyl-carrier protein] + NAD+ <=> Ultra-long-chain mono-unsaturated trans-2-enoyl-[acyl-carrier protein] + NADH + H+ (R13269, EC 1.3.1.118). Catalysed by meromycolic acid enoyl-[acyl-carrier protein] reductase: fabI (F0345_05110).
* Ultra-long-chain di-unsaturated trans-2-enoyl-[acyl-carrier protein] <=> Ultra-long-chain di-unsaturated acyl-[acyl-carrier protein]. Ultra-long-chain di-unsaturated acyl-[acyl-carrier protein] + NAD+ <=> Ultra-long-chain di-unsaturated trans-2-enoyl-[acyl-carrier protein] + NADH + H+ (R13273, EC 1.3.1.118). Catalysed by meromycolic acid enoyl-[acyl-carrier protein] reductase: fabI.
* Acetyl-CoA <=> Malonyl-CoA. ATP + Acetyl-CoA + HCO3- <=> ADP + Orthophosphate + Malonyl-CoA (R00742, EC 6.4.1.2). Catalysed by acetyl-CoA/propionyl-CoA/long-chain acyl-CoA carboxylase, biotin carboxylase, biotin carboxyl carrier protein: F0345_09640.
* Acetaldehyde <=> Acetate. Acetaldehyde + NAD+ + H2O <=> Acetate + NADH + H+ (R00710, EC 1.2.1.3). Catalysed by aldehyde dehydrogenase (NAD+): F0345_09695, F0345_12180.
* Acetate <=> Acetyl-CoA. ATP + Acetate + CoA <=> AMP + Diphosphate + Acetyl-CoA (R00235, EC 6.2.1.1). Catalysed by acetyl-CoA synthetase: acs (F0345_12770), F0345_24435.
* Propanoyl-CoA + Acetyl-CoA <=> 2-Methylacetoacetyl-CoA. Propanoyl-CoA + Acetyl-CoA <=> CoA + 2-Methylacetoacetyl-CoA (R00927, EC 2.3.1.16). Catalysed by acetyl-CoA acyltransferase: F0345_00640, F0345_00780, F0345_23880.
* cis-beta-D-Glucosyl-2-hydroxycinnamate <=> cis-2-Hydroxycinnamate. cis-beta-D-Glucosyl-2-hydroxycinnamate + H2O <=> cis-2-Hydroxycinnamate + D-Glucose (R04998, EC 3.2.1.21). Catalysed by beta-glucosidase: F0345_24880; beta-glucosidase: F0345_00940, F0345_02395, F0345_09055, F0345_18440.
* Malonyl-CoA <=> Dodecanoyl-[acyl-carrier protein]. Malonyl-CoA + Acetyl-CoA <=> Dodecanoyl-[acyl-carrier protein] (R11671). Catalysed by 3-oxoacyl-[acyl-carrier protein] reductase: F0345_02685, F0345_02860, fabG (F0345_05115), F0345_05190, F0345_11430; [acyl-carrier-protein] S-malonyltransferase: F0345_07475.
* L-Aspartate <=> Oxaloacetate. L-Aspartate + 2-Oxoglutarate <=> Oxaloacetate + L-Glutamate (R00355, EC 2.6.1.1). Catalysed by aspartate aminotransferase: F0345_10915.
* Phosphoenolpyruvate + Glycerone <=> Pyruvate + Glycerone phosphate (R01012, EC 2.7.1.121). Catalysed by phosphoenolpyruvate---glycerone phosphotransferase subunit DhaK: F0345_06700.
* Glycerone phosphate <=> sn-Glycerol 1-phosphate. sn-Glycerol 1-phosphate + NAD+ <=> Glycerone phosphate + NADH + H+ (R05679, EC 1.1.1.261). Catalysed by glycerol-1-phosphate dehydrogenase [NAD(P)+]: F0345_25770.
* Glycerone phosphate <=> sn-Glycerol 1-phosphate. sn-Glycerol 1-phosphate + NADP+ <=> Glycerone phosphate + NADPH + H+ (R05680, EC 1.1.1.261). Catalysed by glycerol-1-phosphate dehydrogenase [NAD(P)+]: F0345_25770.
* Pyruvate <=> Phosphoenolpyruvate. ATP + Pyruvate <=> ADP + Phosphoenolpyruvate (R00200, EC 2.7.1.40). Catalysed by pyruvate kinase: pyk (F0345_05765), pyk (F0345_21085).
* Pyruvate <=> Acetyl-CoA. Pyruvate + CoA + NAD+ <=> Acetyl-CoA + CO2 + NADH + H+ (R00209, EC 1.2.1.104). Catalysed by pyruvate dehydrogenase E1 component: aceE (F0345_06590), aceE (F0345_07420), F0345_23565; dihydrolipoyl dehydrogenase: lpdA; pyruvate dehydrogenase E2 component (dihydrolipoyllysine-residue acetyltransferase): sucB (F0345_06580).
* Pyruvate <=> Acetyl-CoA. 2 Reduced ferredoxin + Acetyl-CoA + CO2 + 2 H+ <=> 2 Oxidized ferredoxin + Pyruvate + CoA (R01196, EC 1.2.7.11). Catalysed by 2-oxoglutarate/2-oxoacid ferredoxin oxidoreductase subunit alpha: F0345_11065; 2-oxoglutarate/2-oxoacid ferredoxin oxidoreductase subunit beta: F0345_11070.
* Oxaloacetate <=> Phosphoenolpyruvate. GTP + Oxaloacetate <=> GDP + Phosphoenolpyruvate + CO2 (R00431, EC 4.1.1.32). Catalysed by phosphoenolpyruvate carboxykinase (GTP): F0345_09450.
* Oxaloacetate <=> Phosphoenolpyruvate. ITP + Oxaloacetate <=> IDP + Phosphoenolpyruvate + CO2 (R00726, EC 4.1.1.32). Catalysed by phosphoenolpyruvate carboxykinase (GTP): F0345_09450.
* 4-Coumarate <=> 4-Hydroxystyrene. 4-Coumarate <=> 4-Hydroxystyrene + CO2 (R02952, EC 4.1.1.102). Catalysed by flavin prenyltransferase: F0345_11490.
* Dopamine <=> 3,4-Dihydroxyphenylacetaldehyde. Dopamine + H2O + Oxygen <=> 3,4-Dihydroxyphenylacetaldehyde + Ammonia + Hydrogen peroxide (R04300, EC 1.4.3.4). Catalysed by monoamine oxidase: F0345_02875.
* 3-(4-Hydroxyphenyl)pyruvate <=> (S)-4-Hydroxymandelate. 3-(4-Hydroxyphenyl)pyruvate + Oxygen <=> (S)-4-Hydroxymandelate + CO2 (R06632, EC 1.13.11.46). Catalysed by 4-hydroxymandelate synthase: hppD (F0345_27930).
* (S)-4-Hydroxymandelate <=> 4-Hydroxyphenylglyoxylate. (S)-4-Hydroxymandelate + Oxygen <=> 4-Hydroxyphenylglyoxylate + Hydrogen peroxide (R06633, EC 1.1.3.46). Catalysed by 4-hydroxymandelate oxidase: F0345_27910.
* 4-Hydroxyphenylglyoxylate <=> L-4-Hydroxyphenylglycine. 4-Hydroxyphenylglyoxylate + L-Tyrosine <=> L-4-Hydroxyphenylglycine + 3-(4-Hydroxyphenyl)pyruvate (R06626, EC 2.6.1.103). Catalysed by (S)-3,5-dihydroxyphenylglycine transaminase: F0345_18380, F0345_27915.
* L-Tyrosine <=> 3-(4-Hydroxyphenyl)pyruvate. L-Tyrosine + 2-Oxoglutarate <=> 3-(4-Hydroxyphenyl)pyruvate + L-Glutamate (R00734, EC 2.6.1.1, 2.6.1.9). Catalysed by aspartate aminotransferase: F0345_10915; histidinol-phosphate aminotransferase: F0345_05305, F0345_05975, F0345_13170, hisC.
* all-trans-Neurosporene <=> beta-Zeacarotene (R04801, EC 5.5.1.19). Catalysed by lycopene beta-cyclase: F0345_02020.
* Isopentenyl diphosphate + Geranyl diphosphate <=> 2-cis,6-trans-Farnesyl diphosphate. Geranyl diphosphate + Isopentenyl diphosphate <=> 2-cis,6-trans-Farnesyl diphosphate + Diphosphate (R08528, EC 2.5.1.68). Catalysed by short-chain Z-isoprenyl diphosphate synthase: F0345_09265.
* Dimethylallyl diphosphate <=> tRNA containing 6-isopentenyladenosine. Dimethylallyl diphosphate + tRNA adenine <=> Diphosphate + tRNA containing 6-isopentenyladenosine (R01122, EC 2.5.1.75). Catalysed by tRNA dimethylallyltransferase: miaA (F0345_22600).
* Dimethylallyl diphosphate <=> 1-Hydroxy-2-methyl-2-butenyl 4-diphosphate. Dimethylallyl diphosphate + 2 Oxidized ferredoxin + H2O <=> 1-Hydroxy-2-methyl-2-butenyl 4-diphosphate + 2 Reduced ferredoxin + 2 H+ (R08210, EC 1.17.7.4). Catalysed by 4-hydroxy-3-methylbut-2-en-1-yl diphosphate reductase: F0345_09120.
* Chorismate <=> 3-[(1-Carboxyvinyl)oxy]benzoate. Chorismate <=> 3-[(1-Carboxyvinyl)oxy]benzoate + H2O (R10666, EC 4.2.1.151). Catalysed by chorismate dehydratase: F0345_11410.
* 3-[(1-Carboxyvinyl)oxy]benzoate <=> 6-Amino-6-deoxyfutalosine. S-Adenosyl-L-methionine + 3-[(1-Carboxyvinyl)oxy]benzoate + H2O <=> 6-Amino-6-deoxyfutalosine + L-Methionine + HCO3- (R10667, EC 2.5.1.120). Catalysed by aminodeoxyfutalosine synthase: mqnE (F0345_11480).
* Dehypoxanthine futalosine <=> Cyclic dehypoxanthine futalosine. Dehypoxanthine futalosine + S-Adenosyl-L-methionine <=> Cyclic dehypoxanthine futalosine + 5'-Deoxyadenosine + L-Methionine (R08588, EC 1.21.98.1). Catalysed by cyclic dehypoxanthinyl futalosine synthase: mqnC (F0345_11255).
* Cyclic dehypoxanthine futalosine <=> 1,4-Dihydroxy-6-naphthoate. Cyclic dehypoxanthine futalosine <=> 1,4-Dihydroxy-6-naphthoate + Glycerone (R08589, EC 4.1.99.29). Catalysed by 5,8-dihydroxy-2-naphthoate synthase: F0345_16645.
* Menaquinone <=> Menaquinol. Menaquinone + H+ + NADH <=> Menaquinol + NAD+ (R02964, EC 1.6.5.2). Catalysed by NAD(P)H dehydrogenase (quinone): F0345_12590; NAD(P)H dehydrogenase (quinone): wrbA (F0345_12165).
* 6-Amino-6-deoxyfutalosine <=> Futalosine. 6-Amino-6-deoxyfutalosine + H2O <=> Futalosine + Ammonia (R10695, EC 3.5.4.40). Catalysed by aminodeoxyfutalosine deaminase: F0345_22085.
* Futalosine <=> Dehypoxanthine futalosine. Futalosine + H2O <=> Dehypoxanthine futalosine + Hypoxanthine (R08587, EC 3.2.2.26). Catalysed by futalosine hydrolase: F0345_16650.
* 2,3-Dihydroxybenzoate <=> Enterochelin. 6 ATP + 3 2,3-Dihydroxybenzoate + 3 L-Serine <=> Enterochelin + 6 AMP + 6 Diphosphate (R07644, EC 6.3.2.14). Catalysed by enterobactin synthetase component D / holo-[acyl-carrier protein] synthase: F0345_01920.
* Phylloquinol <=> Phylloquinone. Phylloquinone + NADH + H+ <=> Phylloquinol + NAD+ (R03816, EC 1.6.5.2). Catalysed by NAD(P)H dehydrogenase (quinone): F0345_12590; NAD(P)H dehydrogenase (quinone): wrbA.
* L-Valine <=> 3-Methyl-2-oxobutanoic acid. L-Valine + Pyruvate <=> 3-Methyl-2-oxobutanoic acid + L-Alanine (R01215, EC 2.6.1.66). Catalysed by alanine-synthesizing transaminase: F0345_09440.
* L-Valine <=> 3-Methyl-2-oxobutanoic acid. L-Valine + H2O + NAD+ <=> 3-Methyl-2-oxobutanoic acid + Ammonia + NADH + H+ (R01434, EC 1.4.1.23). Catalysed by valine dehydrogenase (NAD+): F0345_14985.
* 2-Oxoglutarate <=> Succinyl-CoA. 2 Reduced ferredoxin + Succinyl-CoA + CO2 + 2 H+ <=> 2 Oxidized ferredoxin + 2-Oxoglutarate + CoA (R01197, EC 1.2.7.11, 1.2.7.3). Catalysed by 2-oxoglutarate/2-oxoacid ferredoxin oxidoreductase subunit alpha: F0345_11065; 2-oxoglutarate/2-oxoacid ferredoxin oxidoreductase subunit beta: F0345_11070.
* 2-Oxoglutarate <=> Succinyl-CoA. 2-Oxoglutarate + CoA + NAD+ <=> Succinyl-CoA + CO2 + NADH + H+ (R08549, EC 1.2.1.105). Catalysed by dihydrolipoyl dehydrogenase: lpdA; multifunctional 2-oxoglutarate metabolism enzyme: F0345_20465.
* L-Glutamate <=> 2-Oxoglutarate. 2 L-Glutamate + NADP+ <=> L-Glutamine + 2-Oxoglutarate + NADPH + H+ (R00114, EC 1.4.1.13). Catalysed by glutamate synthase (NADPH) large chain: gltB (F0345_05835); glutamate synthase (NADPH) small chain: gltD (F0345_05830).
* L-Glutamate <=> L-Glutamyl 5-phosphate. ATP + L-Glutamate <=> ADP + L-Glutamyl 5-phosphate (R00239, EC 2.7.2.11). Catalysed by glutamate 5-kinase: F0345_08165.
* L-Glutamate <=> N-Acetyl-L-glutamate. Acetyl-CoA + L-Glutamate <=> CoA + N-Acetyl-L-glutamate (R00259, EC 2.3.1.1). Catalysed by amino-acid N-acetyltransferase: F0345_11890; glutamate N-acetyltransferase / amino-acid N-acetyltransferase: argJ (F0345_03940); N-acetylglutamate synthase: F0345_19715.
* N-Acetyl-L-glutamate <=> N-Acetyl-L-glutamate 5-phosphate. ATP + N-Acetyl-L-glutamate <=> ADP + N-Acetyl-L-glutamate 5-phosphate (R02649, EC 2.7.2.8). Catalysed by acetylglutamate kinase: argB (F0345_03935).
* L-Glutamate + L-Aspartate 4-semialdehyde <=> 2-Oxoglutarate + L-2,4-Diaminobutanoate (R06977, EC 2.6.1.76). Catalysed by diaminobutyrate-2-oxoglutarate transaminase: ectB (F0345_05330), F0345_22640.
* Links L-2,4-Diaminobutanoate and 1,3-Diaminopropane. L-2,4-Diaminobutanoate <=> 1,3-Diaminopropane + CO2 (R07650, EC 4.1.1.86). Catalysed by L-2,4-diaminobutyrate decarboxylase: F0345_05780, F0345_08960.
* Uroporphyrinogen I <=> Coproporphyrinogen I. Uroporphyrinogen I <=> Coproporphyrinogen I + 4 CO2 (R04972, EC 4.1.1.37). Catalysed by uroporphyrinogen decarboxylase: hemE.
* Coproporphyrinogen III <=> Coproporphyrin III. Coproporphyrinogen III + 3 Oxygen <=> Coproporphyrin III + 3 Hydrogen peroxide (R04178, EC 1.3.3.15). Catalysed by protoporphyrinogen/coproporphyrinogen III oxidase: hemG.
* Protoporphyrin <=> Magnesium protoporphyrin. ATP + Protoporphyrin + Magnesium cation + H2O <=> ADP + Orthophosphate + Magnesium protoporphyrin + 2 H+ (R03877, EC 6.6.1.1). Catalysed by magnesium chelatase subunit D: F0345_05285.
* Heme <=> Heme O. Heme + H2O + trans,trans-Farnesyl diphosphate <=> Heme O + Diphosphate (R07411, EC 2.5.1.141). Catalysed by heme o synthase: F0345_05460.
* Heme O <=> Heme A. Heme O + H2O + 2 Acceptor <=> Heme A + 2 Reduced acceptor (R07412, EC 1.17.99.9). Catalysed by heme a synthase: F0345_05450.
* Heme <=> Biliverdin. Heme + 6 Reduced ferredoxin + 3 Oxygen + 6 H+ <=> Biliverdin + Fe2+ + CO + 6 Oxidized ferredoxin + 3 H2O (R11579, EC 1.14.15.20). Catalysed by heme oxygenase (biliverdin-producing, ferredoxin): F0345_06975.
* 3-Phospho-D-glycerate <=> 3-Phospho-D-glyceroyl phosphate. ATP + 3-Phospho-D-glycerate <=> ADP + 3-Phospho-D-glyceroyl phosphate (R01512, EC 2.7.2.3). Catalysed by phosphoglycerate kinase: pgk (F0345_05510).
* 3-Phospho-D-glycerate <=> 3-Phosphonooxypyruvate. 3-Phospho-D-glycerate + NAD+ <=> 3-Phosphonooxypyruvate + NADH + H+ (R01513, EC 1.1.1.95). Catalysed by D-3-phosphoglycerate dehydrogenase / 2-oxoglutarate reductase: F0345_21485.
* L-Serine <=> Pyruvate. L-Serine <=> Pyruvate + Ammonia (R00220, EC 4.3.1.17, 4.3.1.19). Catalysed by L-serine dehydratase: F0345_21280; threonine dehydratase: F0345_09540, F0345_15455.
* L-Serine <=> O-Phospho-L-serine. O-Phospho-L-serine + H2O <=> L-Serine + Orthophosphate (R00582, EC 3.1.3.3). Catalysed by phosphoserine phosphatase: serB (F0345_05080).
* O-Phospho-L-serine <=> 3-Phosphonooxypyruvate. O-Phospho-L-serine + 2-Oxoglutarate <=> 3-Phosphonooxypyruvate + L-Glutamate (R04173, EC 2.6.1.52). Catalysed by phosphoserine aminotransferase: serC (F0345_16795).
* L-Serine <=> L-Cysteine. L-Serine + Hydrogen sulfide <=> L-Cysteine + H2O (R00891, EC 4.2.1.22). Catalysed by cystathionine beta-synthase: F0345_18290.
* L-Serine <=> L-Cystathionine. L-Serine + L-Homocysteine <=> L-Cystathionine + H2O (R01290, EC 4.2.1.22). Catalysed by cystathionine beta-synthase: F0345_18290.
* L-Cystathionine <=> L-Cysteine. L-Cystathionine + H2O <=> L-Cysteine + Ammonia + 2-Oxobutanoate (R01001, EC 4.4.1.1). Catalysed by cystathionine gamma-lyase: F0345_14350.
* L-Cystathionine <=> L-Homocysteine. L-Cystathionine + H2O <=> L-Homocysteine + Ammonia + Pyruvate (R01286, EC 4.4.1.13). Catalysed by cysteine-S-conjugate beta-lyase: F0345_13290.
* L-Homocysteine <=> L-Methionine. 5-Methyltetrahydrofolate + L-Homocysteine <=> Tetrahydrofolate + L-Methionine (R00946, EC 2.1.1.13). Catalysed by 5-methyltetrahydrofolate--homocysteine methyltransferase: metH (F0345_04370).
* 2-(2'-Methylthio)ethylmalic acid <=> 3-(2'-Methylthio)ethylmalic acid (R08620, EC 4.2.1.170). Catalysed by 3-isopropylmalate/(R)-2-methylmalate dehydratase large subunit: leuC.
* 2-Oxo-5-methylthiopentanoic acid <=> Homomethionine. 2-Oxo-5-methylthiopentanoic acid + L-Amino acid <=> Homomethionine + 2-Oxo acid (R08622, EC 2.6.1.-). Catalysed by branched-chain amino acid aminotransferase: F0345_03730, F0345_21545.
* L-Homocysteine <=> L-Methionine. 5-Methyltetrahydropteroyltri-L-glutamate + L-Homocysteine <=> Tetrahydropteroyltri-L-glutamate + L-Methionine (R04405, EC 2.1.1.14). Catalysed by 5-methyltetrahydropteroyltriglutamate--homocysteine methyltransferase: metE (F0345_23405).
* D-Glycerate <=> 2-Phospho-D-glycerate. D-Glycerate + ATP <=> 2-Phospho-D-glycerate + ADP (R08572, EC 2.7.1.165). Catalysed by glycerate 2-kinase: F0345_25060.
* 2-Phospho-D-glycerate <=> Phosphoenolpyruvate. 2-Phospho-D-glycerate <=> Phosphoenolpyruvate + H2O (R00658, EC 4.2.1.11). Catalysed by enolase 1/2/3: F0345_18190.
* 2-Phospho-D-glycerate <=> 3-Phospho-D-glycerate (R01518, EC 5.4.2.11). Catalysed by 2,3-bisphosphoglycerate-dependent phosphoglycerate mutase: F0345_15845.
* Ammonia <=> L-Glutamine. L-Glutamine + H2O <=> L-Glutamate + Ammonia (R00256, EC 3.5.1.2, 6.3.5.5). Catalysed by glutaminase: F0345_10255, F0345_27630; carbamoyl-phosphate synthase large subunit: carB; carbamoyl-phosphate synthase small subunit: carA; phosphoribosylformylglycinamidine synthase subunit PurQ / glutaminase: purQ (F0345_14955).
* L-Proline <=> (S)-1-Pyrroline-5-carboxylate. L-Proline + NAD+ <=> (S)-1-Pyrroline-5-carboxylate + NADH + H+ (R01248, EC 1.5.1.2). Catalysed by pyrroline-5-carboxylate reductase: proC (F0345_11750).
* L-Proline <=> (S)-1-Pyrroline-5-carboxylate. L-Proline + NADP+ <=> (S)-1-Pyrroline-5-carboxylate + NADPH + H+ (R01251, EC 1.5.1.2). Catalysed by pyrroline-5-carboxylate reductase: proC.
* L-Proline <=> (S)-1-Pyrroline-5-carboxylate. L-Proline + Quinone <=> (S)-1-Pyrroline-5-carboxylate + Hydroquinone (R01253, EC 1.5.5.2). Catalysed by proline dehydrogenase: F0345_21510.
* ATP + Glycerol <=> ADP + sn-Glycerol 3-phosphate (R00847, EC 2.7.1.30). Catalysed by glycerol kinase: glpK (F0345_01740), glpK (F0345_04385).
* Links sn-Glycerol 3-phosphate and Glycerol. sn-Glycerol 3-phosphate + H2O <=> Glycerol + Orthophosphate (R00841, EC 3.1.3.21). Catalysed by glycerol-1-phosphatase: F0345_04970.
* Links D-Glyceraldehyde and D-Glycerate. D-Glyceraldehyde + NAD+ + H2O <=> D-Glycerate + NADH + H+ (R01752, EC 1.2.1.3). Catalysed by aldehyde dehydrogenase (NAD+): F0345_09695, F0345_12180.
* CDP-diacylglycerol <=> Phosphatidylserine. CDP-diacylglycerol + L-Serine <=> CMP + Phosphatidylserine (R01800, EC 2.7.8.8). Catalysed by CDP-diacylglycerol---serine O-phosphatidyltransferase: pssA (F0345_25065).
* Phosphatidylserine <=> Phosphatidylethanolamine. Phosphatidylserine <=> Phosphatidylethanolamine + CO2 (R02055, EC 4.1.1.65). Catalysed by phosphatidylserine decarboxylase: F0345_25070.

The pathway described above: Biosynthesis of secondary metabolites - Streptomyces rutgersensis
KEGG pathway srug01110
